One subsystem of Phenylobacterium-zucineum (paromita98/RECONSTRUCTION-OF-GENOME-SCALE-METABOLIC-MODEL), a genome-scale metabolic model of Phenylobacterium zucineum: 3 reactions and 2 genes.

1. Phosphatidylcholine phosphatidohydrolase, EC 3.1.4.4
   H2O + Lecithin <-> Choline + 1,2-diacyl-sn-glycerol 3-phosphate  (cytosol)
   Genes: NC_011144_1_2794286_2792778 or NC_011144_1_416858_418489

2. Phosphatidylethanolamine phosphatidohydrolase, EC 3.1.4.4
   H+ + H2O + Phosphatidylethanolamine -> Aminoethanol + 1,2-diacyl-sn-glycerol 3-phosphate  (cytosol)
   Genes: NC_011144_1_2794286_2792778 or NC_011144_1_416858_418489

3. rxn07262, EC 3.1.4.4
   H+ + H2O + Plasmenylethanolamine -> Aminoethanol + 2-Acyl-1-(1-alkenyl)-sn-glycero-3-phosphate  (cytosol)
   Genes: NC_011144_1_2794286_2792778 or NC_011144_1_416858_418489

Genes: NC_011144_1_2794286_2792778, NC_011144_1_416858_418489

Subsystem: choline biosynthesis III